Cardiolipin Biosynthesis CL(11:0/i-13:0/21:0/a-21:0) (SMP0187292)

Organism: Homo sapiens
Category: Metabolite Pathway / Metabolic

Description
Cardiolipin (CL) is an important component of the inner mitochondrial membrane where it constitutes about 20% of the total lipid composition. It is essential for the optimal function of numerous enzymes that are involved in mitochondrial energy metabolism (Wikipedia). Cardiolipin biosynthesis occurs mainly in the mitochondria, but there also exists an alternative synthesis route for CDP-diacylglycerol that takes place in the endoplasmic reticulum. This second route may supplement this pathway. All membrane-localized enzymes are coloured dark green in the image. First, dihydroxyacetone phosphate (or glycerone phosphate) from glycolysis is used by the cytosolic enzyme glycerol-3-phosphate dehydrogenase [NAD(+)] to synthesize sn-glycerol 3-phosphate. Second, the mitochondrial outer membrane enzyme glycerol-3-phosphate acyltransferase esterifies an acyl-group to the sn-1 position of sn-glycerol 3-phosphate to form 1-acyl-sn-glycerol 3-phosphate (lysophosphatidic acid or LPA). Third, the enzyme 1-acyl-sn-glycerol-3-phosphate acyltransferase converts LPA into phosphatidic acid (PA or 1,2-diacyl-sn-glycerol 3-phosphate) by esterifying an acyl-group to the sn-2 position of the glycerol backbone. PA is then transferred to the inner mitochondrial membrane to continue cardiolipin synthesis. Fourth, magnesium-dependent phosphatidate cytidylyltransferase catalyzes the conversion of PA into CDP-diacylglycerol. Fifth, CDP-diacylglycerol--glycerol-3-phosphate 3-phosphatidyltransferase synthesizes phosphatidylglycerophosphate (PGP). Sixth, phosphatidylglycerophosphatase and protein-tyrosine phosphatase dephosphorylates PGP to form phosphatidylglycerol (PG). Last, cardiolipin synthase catalyzes the synthesis of cardiolipin by transferring a phosphatidyl group from a second CDP-diacylglycerol to PG. It requires a divalent metal cation cofactor.

References
PMID 16678169, PMID 21173190, PMID 22409430, PMID 18238778, PMID 24549054, PMID 7772607, PMID 14702039, PMID 17974005